Model Exported from COBRA Toolbox (duartetorreserick/Genome-scale_metabolic_reconstruction): Reactions with no subsystem (part 2 of 3)
Organism: an organism or community that the file does not name
310 reactions and 411 genes.

- H2O + sn-glycerol 3-phosphate → phosphate + glycerol in the cytosol. GLYCEROL-1-PHOSPHATASE-RXN-GLYCEROL-3P/WATER//GLYCEROL/Pi.31., encoded by G_PHVUL.003G145800 or G_PHVUL.003G145700.
- 2-phospho-D-glycerate + a [protein]-Npi-phospho-L-histidine ⇌ 2,3-diphospho-D-glycerate + a [protein]-L-histidine in the cytosol. RXN-15510, encoded by G_PHVUL.009G029000 or G_PHVUL.008G171600 or G_PHVUL.004G070300 or G_PHVUL.007G182800 or G_PHVUL.002G261600.
- 2 H2O + dATP → 2 H+ + 2 phosphate + dAMP in the cytosol. RXN-14024-DATP/WATER//DAMP/Pi/PROTON.27., encoded by G_PHVUL.002G120700 or G_PHVUL.002G084900 or G_PHVUL.006G017211 or G_PHVUL.001G096900 or G_PHVUL.001G100100 or G_PHVUL.001G099900 or G_PHVUL.004G077550 or G_PHVUL.003G279000 or G_PHVUL.003G202500.
- H2O + dATP ⇌ H+ + diphosphate + dAMP in the cytosol. NUCLEOTIDE-PYROPHOSPHATASE-RXN-DATP/WATER//DAMP/PPI/PROTON.28., encoded by G_PHVUL.003G210800 or G_PHVUL.011G014800 or G_PHVUL.004G176900 or G_PHVUL.007G236950 or G_PHVUL.002G303900.
- carbamoyl phosphate → H+ + phosphate + cyanate in the cytosol. RXN-17753, no gene assigned.
- 3 H+ + hydrogencarbonate + cyanate → 2 CO2 + ammonium in the cytosol. Cyanate aminohydrolase (EC 4.2.1.104), encoded by G_PHVUL.007G275000. Rhea 11121; KEGG R07315.
- H2O + beta-D-glucopyranosyl abscisate → H+ + beta-D-glucopyranose + 2-cis-abscisate in the cytosol. RXN-11469-CPD-7727/WATER//CPD-693/GLC/PROTON.35., no gene assigned.
- NAD+ + (2E,6E)-farnesol ⇌ H+ + NADH + (2E,6E)-farnesal in the cytosol. (2E,6E)-farnesol:NAD+ 1-oxidoreductase (EC 1.1.1.354), encoded by G_PHVUL.009G064000 or G_PHVUL.011G038600 or G_PHVUL.006G222201 or G_PHVUL.001G167100 or G_PHVUL.001G067300 or G_PHVUL.001G064000 or G_PHVUL.007G154200 or G_PHVUL.004G136700 or G_PHVUL.008G207900 or G_PHVUL.008G207800 or G_PHVUL.008G207700 or G_PHVUL.008G104700 or G_PHVUL.L002337 or G_PHVUL.011G018000 or G_PHVUL.009G134700 or G_PHVUL.009G149500. KEGG R10412.
- H2O + propanoyl-CoA → H+ + CoA + propanoate in the cytosol. THIOESTER-RXN-PROPIONYL-COA/WATER//PROPIONATE/CO-A/PROTON.44., encoded by G_PHVUL.008G050200 or G_PHVUL.008G065700 or G_PHVUL.008G073300 or G_PHVUL.008G263600 or G_PHVUL.009G160000 or G_PHVUL.003G058900 or G_PHVUL.010G148100 or G_PHVUL.010G093700 or G_PHVUL.010G098200.
- H+ + (2S,4S)-4-hydroxy-2,3,4,5-tetrahydrodipicolinate + NADPH → H2O + (S)-2,3,4,5-tetrahydrodipicolinate + NADP+ in the cytosol. RXN-14014-DELTA1-PIPERIDEINE-2-6-DICARBOXYLATE/NADP/WATER//CPD-14443/NADPH/PROTON.72., encoded by G_PHVUL.010G108900 or G_PHVUL.007G066600 or G_PHVUL.001G003100.
- H2O + omega-carboxy-(9Z)-octadec-9-enoyl-CoA → H+ + CoA + alpha,omega-9Z-octadecenedioate in the cytosol. ACYL-COA-HYDROLASE-RXN-CPD-17624/WATER//OCTADEC-9-ENE-118-DIOIC-ACID/CO-A/PROTON.58., encoded by G_PHVUL.010G098200 or G_PHVUL.010G093700 or G_PHVUL.010G148100 or G_PHVUL.003G058900 or G_PHVUL.009G160000 or G_PHVUL.008G263600 or G_PHVUL.008G073300 or G_PHVUL.008G065700 or G_PHVUL.008G050200.
- a 2-[(omega-methylsulfanyl)alkyl]malate ⇌ H2O + a 2-[(omega-methylsulfanyl)alkyl]maleate in the cytosol. RXN-18194, encoded by G_PHVUL.010G153800 or G_PHVUL.007G232000. Rhea 50635.
- H2O + a 2-[(omega-methylsulfanyl)alkyl]maleate ⇌ a 3-[(omega-methylsulfanyl)alkyl]malate in the cytosol. RXN-18195, encoded by G_PHVUL.010G153800 or G_PHVUL.007G232000. Rhea 50639.
- a 2-[(omega-methylsulfanyl)alkyl]malate ⇌ a 3-[(omega-methylsulfanyl)alkyl]malate in the cytosol. RXN-18196 (EC 4.2.1.170), encoded by G_PHVUL.007G232000 or G_PHVUL.010G153800. Rhea 50631.
- H2O + 2 NAD+ + histidinol → 3 H+ + 2 NADH + L-histidine in the cytosol. L-Histidinol:NAD+ oxidoreductase (EC 1.1.1.23), encoded by G_PHVUL.002G198300 or G_PHVUL.006G126900. Rhea 20641; KEGG R01158.
- NADP+ + 4alpha-carboxy-4beta-methyl-5alpha-cholesta-8-en-3beta-ol ⇌ NADPH + CO2 + 4alpha-methyl-5alpha-cholesta-8-en-3-one in the cytosol. RXN66-18-CPD-8613/NADP//CPD-8614/CARBON-DIOXIDE/NADPH.45., encoded by G_PHVUL.001G000700 or G_PHVUL.011G053200 or G_PHVUL.009G084200.
- NAD+ + 4alpha-carboxy-4beta-methyl-5alpha-cholesta-8-en-3beta-ol ⇌ NADH + CO2 + 4alpha-methyl-5alpha-cholesta-8-en-3-one in the cytosol. RXN66-18-CPD-8613/NAD//CPD-8614/CARBON-DIOXIDE/NADH.43., encoded by G_PHVUL.001G000700 or G_PHVUL.011G053200 or G_PHVUL.009G084200.
- H+ + NADPH + 7,8-dihydrofolate monoglutamate → NADP+ + 5,6,7,8-tetrahydrofolate in the cytosol. DIHYDROFOLATEREDUCT-RXN-THF/NADP//DIHYDROFOLATE/NADPH/PROTON.37., encoded by G_PHVUL.009G022100 or G_PHVUL.011G043000 or G_PHVUL.008G178800 or G_PHVUL.001G102300.
- H2O + 16-hydroxypalmitoyl-CoA → H+ + CoA + 16-hydroxypalmitate in the cytosol. ACYL-COA-HYDROLASE-RXN-CPD-17621/WATER//16-HYDROXYPALMITATE/CO-A/PROTON.49., encoded by G_PHVUL.010G098200 or G_PHVUL.010G093700 or G_PHVUL.010G148100 or G_PHVUL.003G058900 or G_PHVUL.009G160000 or G_PHVUL.008G263600 or G_PHVUL.008G073300 or G_PHVUL.008G065700 or G_PHVUL.008G050200.
- NADP+ + galactitol ⇌ H+ + NADPH + alpha-D-galactopyranose in the cytosol. RXN-12078-GALACTITOL/NADP//ALPHA-D-GALACTOSE/NADPH/PROTON.48., encoded by G_PHVUL.010G016600 or G_PHVUL.010G016900 or G_PHVUL.010G017000 or G_PHVUL.010G017400 or G_PHVUL.010G016700 or G_PHVUL.010G017200 or G_PHVUL.010G017300 or G_PHVUL.010G016800 or G_PHVUL.010G017100 or G_PHVUL.011G007600 or G_PHVUL.008G091300.
- aldehydo-D-galactose ⇌ alpha-D-galactopyranose in the cytosol. RXN-14409-CPD-15590//ALPHA-D-GALACTOSE.29., no gene assigned.
- NADP+ + UDP-N-acetyl-beta-L-pneumosamine ⇌ H+ + NADPH + UDP-2-acetamido-2,6-dideoxy-beta-L-lyxo-4-hexulose in the cytosol. RXN-14760-CPD-15643/NADP//CPD-15642/NADPH/PROTON.39., encoded by G_PHVUL.001G101300.
- NAD+ + UDP-N-acetyl-beta-L-pneumosamine ⇌ H+ + NADH + UDP-2-acetamido-2,6-dideoxy-beta-L-lyxo-4-hexulose in the cytosol. RXN-14760-CPD-15643/NAD//CPD-15642/NADH/PROTON.37., encoded by G_PHVUL.001G101300.
- ubiquinone-6 + 9,9'-di-cis-zeta-carotene → 7,9,9'-cis-neurosporene + ubiquinol-6 in the cytosol. RXN-11356-CPD-7526/UBIQUINONE-6//CPD-7524/UBIQUINOL-30.45., encoded by G_PHVUL.007G186000.
- 7,9,9'-cis-neurosporene + ubiquinone-6 → prolycopene + ubiquinol-6 in the cytosol. RXN-11357-CPD-7524/UBIQUINONE-6//CPD-7496/UBIQUINOL-30.45., encoded by G_PHVUL.007G186000.
- 2 ubiquinone-6 + 9,9'-di-cis-zeta-carotene ⇌ prolycopene + 2 ubiquinol-6 in the cytosol. RXN-12242-CPD-7526/UBIQUINONE-6//CPD-7496/UBIQUINOL-30.45., encoded by G_PHVUL.007G186000.
- ADP + phosphate + glutaryl-CoA → ATP + CoA + glutarate in the cytosol. RXNQT-1 (EC 6.2.1.-), no gene assigned.
- an oxidized electron carrier + glutarate → a reduced two electron carrier + (E)-glutaconate in the cytosol. RXNQT-2 (EC 1.3.-.-), no gene assigned.
- H+ + NADPH + an oxidized electron carrier ⇌ NADP+ + a reduced two electron carrier in the cytosol. NADPH dehydrogenase (EC 1.6.99.1), encoded by G_PHVUL.003G263200 or G_PHVUL.002G108000. Rhea 13152; KEGG R00282.
- H+ + NADH + an oxidized electron carrier ⇌ NAD+ + a reduced two electron carrier in the cytosol. DPNH diaphorase (EC 1.6.99.3), encoded by G_PHVUL.003G234500 or G_PHVUL.009G072400 or G_PHVUL.009G076900 or G_PHVUL.005G179400 or G_PHVUL.011G056532 or G_PHVUL.011G124215 or G_PHVUL.008G260300 or G_PHVUL.007G274700 or G_PHVUL.001G229000 or G_PHVUL.001G033900 or G_PHVUL.006G187900 or G_PHVUL.L002046 or G_PHVUL.002G286100.
- H2O + (E)-glutaconate → (R)-2-hydroxyglutarate in the cytosol. RXNQT-3 (EC 4.2.1.-), no gene assigned.
- H+ + NADPH + oxygen + aurachin C → H2O + NADP+ + aurachin C epoxide in the cytosol. RXN-15029-CPD-7733/NADPH/OXYGEN-MOLECULE/PROTON//CPD-15913/NADP/WATER.60., encoded by G_PHVUL.007G016700 or G_PHVUL.001G053900 or G_PHVUL.002G000800.
- H+ + (S)-3-methyl-2-oxopentanoate + a [BCAA dehydrogenase E2 protein] N6-lipoyl-L-lysine ⇌ CO2 + an [apo BCAA dehydrogenase E2 protein] N6-S-[2-methylbutanoyl]dihydrolipoyl-L-lysine in the cytosol. 2-oxoisocaproate dehydrogenase (EC 1.2.4.4), no gene assigned.
- 2-methylbutanoyl-CoA + an [apo BCAA dehydrogenase E2 protein] N6-dihydrolipoyl-L-lysine ⇌ CoA + an [apo BCAA dehydrogenase E2 protein] N6-S-[2-methylbutanoyl]dihydrolipoyl-L-lysine in the cytosol. MBCOA-DHLIPOAMIDE-RXN (EC 2.3.1.168), no gene assigned.
- H2O + dATP → H+ + phosphate + dADP in the cytosol. NUCLEOSIDE-TRIPHOSPHATASE-RXN-DATP/WATER//DADP/Pi/PROTON.27., encoded by G_PHVUL.005G092700 or G_PHVUL.002G116601 or G_PHVUL.003G202500 or G_PHVUL.003G279000 or G_PHVUL.004G077550 or G_PHVUL.001G099900 or G_PHVUL.001G100100 or G_PHVUL.001G096900 or G_PHVUL.006G017211 or G_PHVUL.002G084900 or G_PHVUL.002G120700.
- H2O + dADP → H+ + phosphate + dAMP in the cytosol. NUCLEOSIDE-DIPHOSPHATASE-RXN-DADP/WATER//DAMP/Pi/PROTON.27., encoded by G_PHVUL.003G202500 or G_PHVUL.003G279000 or G_PHVUL.004G077550 or G_PHVUL.001G099900 or G_PHVUL.001G100100 or G_PHVUL.001G096900 or G_PHVUL.006G017211 or G_PHVUL.002G084900 or G_PHVUL.002G120700.
- ATP + (R)-lipoate + a [lipoyl-carrier protein]-L-lysine → H+ + AMP + diphosphate + a [lipoyl-carrier protein]-N6-[(R)-lipoyl]-L-lysine in the cytosol. RXN-17127 (EC 6.3.1.20), encoded by G_PHVUL.008G037200. Rhea 49289.
- H+ + NADPH + a (2E)-icos-2-enoyl-[acp] → NADP+ + an arachidoyl-[acp] in the cytosol. ENOYL-ACP-REDUCT-NADPH-RXN-Arachidoyl-ACPs/NADP//NADPH/trans-delta2-arachidoyl-ACPs/PROTON.64., encoded by G_PHVUL.L001386.
- 2 H+ + NADPH + (S)-1-pyrroline-5-carboxylate → NADP+ + L-proline in the cytosol. PYRROLINECARBREDUCT-RXN-PRO/NADP//L-DELTA1-PYRROLINE_5-CARBOXYLATE/NADPH/PROTON.56., encoded by G_PHVUL.001G124300.
- NAD+ + L-proline ⇌ 2 H+ + NADH + 1-pyrroline-2-carboxylate in the cytosol. PYRROLINE-2-CARBOXYLATE-REDUCTASE-RXN-PRO/NAD//DELTA1-PYRROLINE_2-CARBOXYLATE/NADH/PROTON.52., encoded by G_PHVUL.007G075300.
- NADP+ + L-proline ⇌ 2 H+ + NADPH + 1-pyrroline-2-carboxylate in the cytosol. PYRROLINE-2-CARBOXYLATE-REDUCTASE-RXN-PRO/NADP//DELTA1-PYRROLINE_2-CARBOXYLATE/NADPH/PROTON.54., encoded by G_PHVUL.007G075300.
- CTP + phytyl monophosphate → phytyl diphosphate + CDP in the cytosol. RXN-7763-CPD-7025/CTP//PHYTYL-PYROPHOSPHATE/CDP.39., no gene assigned.
- 2 H+ + 2 NADPH + 2 oxygen + chlorophyllide a → 3 H2O + 2 NADP+ + chlorophyllide b in the cytosol. RXN-13398 (EC 1.14.13.122), encoded by G_PHVUL.008G167850 or G_PHVUL.008G161000 or G_PHVUL.L001769. Rhea 22139; KEGG R10080.
- aldehydo-D-galactose ⇌ beta-D-galactopyranose in the cytosol. RXN-14409-CPD-15590//GALACTOSE.21., no gene assigned.
- NADP+ + galactitol ⇌ H+ + NADPH + beta-D-galactopyranose in the cytosol. RXN-12078-GALACTITOL/NADP//GALACTOSE/NADPH/PROTON.40., encoded by G_PHVUL.010G016600 or G_PHVUL.010G016900 or G_PHVUL.010G017000 or G_PHVUL.010G017400 or G_PHVUL.010G016700 or G_PHVUL.010G017200 or G_PHVUL.010G017300 or G_PHVUL.010G016800 or G_PHVUL.010G017100 or G_PHVUL.011G007600 or G_PHVUL.008G091300.
- H+ + 2-oxobutanoate → CO2 + 1-propanal in the cytosol. PYRUVATE-DECARBOXYLASE-RXN-2-OXOBUTANOATE/PROTON//CPD-665/CARBON-DIOXIDE.46., encoded by G_PHVUL.010G078000 or G_PHVUL.008G095400 or G_PHVUL.006G177600.
- H2O + NAD+ + 1-propanal → 2 H+ + NADH + propanoate in the cytosol. RXN-4142-CPD-665/NAD/WATER//PROPIONATE/NADH/PROTON.42., encoded by G_PHVUL.L009143 or G_PHVUL.002G275200 or G_PHVUL.001G072600 or G_PHVUL.004G018000 or G_PHVUL.011G059400 or G_PHVUL.009G226700 or G_PHVUL.009G126400 or G_PHVUL.003G258500 or G_PHVUL.003G113500 or G_PHVUL.003G199100 or G_PHVUL.003G052500 or G_PHVUL.002G314000 or G_PHVUL.002G072100 or G_PHVUL.002G314100 or G_PHVUL.004G162300 or G_PHVUL.004G162200.
- alpha-D-mannopyranose 6-phosphate → alpha-D-mannose 1-phosphate in the cytosol. PHOSMANMUT-RXN-MANNOSE-1P//MANNOSE-6P.23., encoded by G_PHVUL.008G068100 or G_PHVUL.007G094900 or G_PHVUL.002G096000.
- a [protein]-L-lysine + an [E1 ubiquitin-activating enzyme]-S-ubiquitinyl-L-cysteine ⇌ H+ + a [protein]-N6-monoubiquitinyl-L-lysine + an [E1 ubiquitin-activating enzyme]-L-cysteine in the cytosol. RXN-16302 (EC 2.3.2.24), encoded by G_PHVUL.002G183500 or G_PHVUL.002G233800 or G_PHVUL.002G320000 or G_PHVUL.006G185400 or G_PHVUL.001G193800 or G_PHVUL.007G018800 or G_PHVUL.007G270100 or G_PHVUL.011G157600 or G_PHVUL.005G072300 or G_PHVUL.003G020400 or G_PHVUL.003G115300 or G_PHVUL.003G115400.
- dCTP + phytyl monophosphate → phytyl diphosphate + dCDP in the cytosol. RXN-7763-CPD-7025/DCTP//PHYTYL-PYROPHOSPHATE/DCDP.41., no gene assigned.
- ammonium + D-ribose 5-phosphate + D-glyceraldehyde 3-phosphate ⇌ H+ + 4 H2O + phosphate + pyridoxal 5'-phosphate in the cytosol. D-ribose 5-phosphate,D-glyceraldehyde 3-phosphate pyridoxal 5'-phosphate-lyase, encoded by G_PHVUL.010G001900 or G_PHVUL.006G171100. Rhea 26408; KEGG R10088.
- ammonium + aldehydo-D-ribose 5-phosphate + D-glyceraldehyde 3-phosphate ⇌ H+ + 4 H2O + phosphate + pyridoxal 5'-phosphate in the cytosol. RXN-12590-CPD-15895/GAP/AMMONIUM//PYRIDOXAL_PHOSPHATE/Pi/PROTON/WATER.60., encoded by G_PHVUL.010G001900 or G_PHVUL.006G171100.
- NAD+ + testosterone ⇌ H+ + NADH + androst-4-ene-3,17-dione in the cytosol. 1.1.1.51-RXN-TESTOSTERONE/NAD//ANDROST4ENE/NADH/PROTON.42., encoded by G_PHVUL.009G067700 or G_PHVUL.001G216000 or G_PHVUL.001G216200 or G_PHVUL.001G216100.
- H+ + NADPH + androst-4-ene-3,17-dione → NADP+ + 5alpha-androstane-3,17-dione in the cytosol. 1.3.99.5-RXN-CPD-342/NADP//ANDROST4ENE/NADPH/PROTON.39., encoded by G_PHVUL.008G108600 or G_PHVUL.004G094000 or G_PHVUL.004G094100.
- H2O + dUTP → H+ + phosphate + dUDP in the cytosol. NUCLEOSIDE-TRIPHOSPHATASE-RXN-DUTP/WATER//DUDP/Pi/PROTON.27., encoded by G_PHVUL.005G092700 or G_PHVUL.002G116601 or G_PHVUL.003G202500 or G_PHVUL.003G279000 or G_PHVUL.004G077550 or G_PHVUL.001G099900 or G_PHVUL.001G100100 or G_PHVUL.001G096900 or G_PHVUL.006G017211 or G_PHVUL.002G084900 or G_PHVUL.002G120700.
- H2O + dUDP → H+ + phosphate + dUMP in the cytosol. NUCLEOSIDE-DIPHOSPHATASE-RXN-DUDP/WATER//DUMP/Pi/PROTON.27., encoded by G_PHVUL.003G202500 or G_PHVUL.003G279000 or G_PHVUL.004G077550 or G_PHVUL.001G099900 or G_PHVUL.001G100100 or G_PHVUL.001G096900 or G_PHVUL.006G017211 or G_PHVUL.002G084900 or G_PHVUL.002G120700.
- carbonic acid ⇌ H+ + hydrogencarbonate in the cytosol. RXN-18031, no gene assigned.
- H+ + H2O + carbamate ⇌ ammonium + hydrogencarbonate in the cytosol. RXN-19659, no gene assigned.
- NAD+ + 4alpha-carboxy-5alpha-cholesta-8-en-3beta-ol → NADH + CO2 + 5alpha-cholesta-8-en-3-one in the cytosol. RXN-13926-CPD-8619/NAD//CPD-8620/CARBON-DIOXIDE/NADH.43., encoded by G_PHVUL.009G084200 or G_PHVUL.011G053200 or G_PHVUL.001G000700.
- NAD+ + 4alpha-carboxy-5alpha-cholesta-8-en-3beta-ol ⇌ NADH + CO2 + 5alpha-cholesta-8-en-3-one in the cytosol. RXN66-23-CPD-8619/NAD//CPD-8620/CARBON-DIOXIDE/NADH.43., encoded by G_PHVUL.001G000700 or G_PHVUL.011G053200 or G_PHVUL.009G084200.
- NADP+ + 4alpha-carboxy-5alpha-cholesta-8-en-3beta-ol ⇌ NADPH + CO2 + 5alpha-cholesta-8-en-3-one in the cytosol. RXN66-23-CPD-8619/NADP//CPD-8620/CARBON-DIOXIDE/NADPH.45., encoded by G_PHVUL.001G000700 or G_PHVUL.011G053200 or G_PHVUL.009G084200.
- 2 NAD+ + (-)-secoisolariciresinol ⇌ 2 H+ + 2 NADH + (-)-matairesinol in the cytosol. (-)-secoisolariciresinol:NAD+ oxidoreductase (EC 1.1.1.331), encoded by G_PHVUL.008G022500. Rhea 33887; KEGG R10129.
- H+ + NADPH + oxygen + aurachin C ⇌ H2O + NADP+ + 4-hydroxy-2-methyl-3-oxo-4-farnesyl-3,4-dihydroquinoline-1-oxide in the cytosol. RXN-17335-CPD-7733/NADPH/OXYGEN-MOLECULE/PROTON//CPD-18733/NADP/WATER.60., encoded by G_PHVUL.002G000800 or G_PHVUL.001G053900 or G_PHVUL.007G016700.
- H+ + NADH + oxygen + aurachin C ⇌ H2O + NAD+ + 4-hydroxy-2-methyl-3-oxo-4-farnesyl-3,4-dihydroquinoline-1-oxide in the cytosol. RXN-17335-CPD-7733/NADH/OXYGEN-MOLECULE/PROTON//CPD-18733/NAD/WATER.58., encoded by G_PHVUL.002G000800 or G_PHVUL.001G053900 or G_PHVUL.007G016700.
- 2 H2O + GTP → 2 H+ + 2 phosphate + GMP in the cytosol. RXN-14024-GTP/WATER//GMP/Pi/PROTON.25., encoded by G_PHVUL.002G120700 or G_PHVUL.002G084900 or G_PHVUL.006G017211 or G_PHVUL.001G096900 or G_PHVUL.001G100100 or G_PHVUL.001G099900 or G_PHVUL.004G077550 or G_PHVUL.003G279000 or G_PHVUL.003G202500.
- H2O + GTP ⇌ H+ + diphosphate + GMP in the cytosol. NUCLEOTIDE-PYROPHOSPHATASE-RXN-GTP/WATER//GMP/PPI/PROTON.26., encoded by G_PHVUL.003G210800 or G_PHVUL.011G014800 or G_PHVUL.004G176900 or G_PHVUL.007G236950 or G_PHVUL.002G303900.
- NAD+ + (2R,3S)-3-isopropylmalate → NADH + CO2 + 4-methyl-2-oxopentanoate in the cytosol. 3-isopropylmalate dehydrogenase (EC 1.1.1.85), encoded by G_PHVUL.009G144500 or G_PHVUL.005G181600 or G_PHVUL.011G145300 or G_PHVUL.004G151000. Rhea 32272; KEGG R10052.
- L-galactono-1,4-lactone + 2 an oxidized cytochrome c4 → 3 H+ + L-ascorbate + 2 a reduced cytochrome c4 in the cytosol. GALACTONOLACTONE-DEHYDROGENASE-RXN-CPD-330/Oxidized-cytochromes-C4//ASCORBATE/Reduced-cytochromes-C4/PROTON.73., encoded by G_PHVUL.007G247900.
- L-ascorbate + 2 an oxidized cytochrome c4 → H+ + L-dehydro-ascorbate + 2 a reduced cytochrome c4 in the cytosol. RXN-12876-ASCORBATE/Oxidized-cytochromes-C4//L-DEHYDRO-ASCORBATE/Reduced-cytochromes-C4/PROTON.85., no gene assigned.
- 2 an oxidized cytochrome c554 + L-ascorbate → H+ + L-dehydro-ascorbate + 2 a reduced cytochrome c554 in the cytosol. RXN-12876-ASCORBATE/Cytochromes-C554-Ox//L-DEHYDRO-ASCORBATE/Cytochromes-C554-Red/PROTON.79., no gene assigned.
- 2 an oxidized CycA1 cytochrome + L-ascorbate → H+ + L-dehydro-ascorbate + 2 a reduced CycA1 cytochrome in the cytosol. RXN-12876-ASCORBATE/Oxidized-CycA1-cytochromes//L-DEHYDRO-ASCORBATE/Reduced-CycA1-cytochromes/PROTON.91., no gene assigned.
- H2O + dCTP → H+ + phosphate + dCDP in the cytosol. NUCLEOSIDE-TRIPHOSPHATASE-RXN-DCTP/WATER//DCDP/Pi/PROTON.27., encoded by G_PHVUL.005G092700 or G_PHVUL.002G116601 or G_PHVUL.003G202500 or G_PHVUL.003G279000 or G_PHVUL.004G077550 or G_PHVUL.001G099900 or G_PHVUL.001G100100 or G_PHVUL.001G096900 or G_PHVUL.006G017211 or G_PHVUL.002G084900 or G_PHVUL.002G120700.
- 2 H2O + dTTP → 2 H+ + 2 phosphate + dTMP in the cytosol. RXN-14024-TTP/WATER//TMP/Pi/PROTON.25., encoded by G_PHVUL.002G120700 or G_PHVUL.002G084900 or G_PHVUL.006G017211 or G_PHVUL.001G096900 or G_PHVUL.001G100100 or G_PHVUL.001G099900 or G_PHVUL.004G077550 or G_PHVUL.003G279000 or G_PHVUL.003G202500.
- H2O + dTTP ⇌ H+ + diphosphate + dTMP in the cytosol. NUCLEOTIDE-PYROPHOSPHATASE-RXN-TTP/WATER//TMP/PPI/PROTON.26., encoded by G_PHVUL.003G210800 or G_PHVUL.011G014800 or G_PHVUL.004G176900 or G_PHVUL.007G236950 or G_PHVUL.002G303900.
- H2O + propanoyl-CoA → H+ + CoA + propanoate in the cytosol. ACYL-COA-HYDROLASE-RXN-PROPIONYL-COA/WATER//PROPIONATE/CO-A/PROTON.44., encoded by G_PHVUL.010G098200 or G_PHVUL.010G093700 or G_PHVUL.010G148100 or G_PHVUL.003G058900 or G_PHVUL.009G160000 or G_PHVUL.008G263600 or G_PHVUL.008G073300 or G_PHVUL.008G065700 or G_PHVUL.008G050200.
- H2O + oxygen + cinnamaldehyde → H+ + cinnamate + hydrogen peroxide in the cytosol. RXN-8089 (EC 1.2.3.9), encoded by G_PHVUL.002G066900 or G_PHVUL.002G311300 or G_PHVUL.006G098100 or G_PHVUL.001G009200 or G_PHVUL.004G168600 or G_PHVUL.008G210000 or G_PHVUL.008G209900 or G_PHVUL.L001845 or G_PHVUL.009G171700 or G_PHVUL.009G014800 or G_PHVUL.009G014900.
- phytyl monophosphate + dUTP → phytyl diphosphate + dUDP in the cytosol. RXN-7763-CPD-7025/DUTP//PHYTYL-PYROPHOSPHATE/DUDP.41., no gene assigned.
- H+ + NADPH + oxygen → NADP+ + hydrogen peroxide in the cytosol. RXN-10745-NADPH/PROTON/OXYGEN-MOLECULE//HYDROGEN-PEROXIDE/NADP.53., encoded by G_PHVUL.003G106301 or G_PHVUL.003G184900 or G_PHVUL.009G224100 or G_PHVUL.009G159200 or G_PHVUL.008G100700 or G_PHVUL.007G196800 or G_PHVUL.006G090200 or G_PHVUL.002G160700 or G_PHVUL.002G293700 or G_PHVUL.002G279700.
- H2O + coniferin → coniferyl alcohol + alpha-D-glucopyranose in the cytosol. CONIFERIN-BETA-GLUCOSIDASE-RXN-CPD-1777/WATER//CONIFERYL-ALCOHOL/ALPHA-GLUCOSE.48., no gene assigned.
- H+ + H2O + (Z)-3-ureidoacrylate peracid → CO2 + ammonium + (Z)-3-peroxyaminoacrylate in the cytosol. (Z)-3-ureidoacrylate peracid amidohydrolase (EC 3.5.1.110), encoded by G_PHVUL.010G147700 or G_PHVUL.010G147800. Rhea 42617; KEGG R09948.
- 2 H+ + NADH + (S)-1-pyrroline-5-carboxylate → NAD+ + L-proline in the cytosol. PYRROLINECARBREDUCT-RXN-PRO/NAD//L-DELTA1-PYRROLINE_5-CARBOXYLATE/NADH/PROTON.54., encoded by G_PHVUL.001G124300.
- 2 H2O + dUTP → 2 H+ + 2 phosphate + dUMP in the cytosol. RXN-14024-DUTP/WATER//DUMP/Pi/PROTON.27., encoded by G_PHVUL.002G120700 or G_PHVUL.002G084900 or G_PHVUL.006G017211 or G_PHVUL.001G096900 or G_PHVUL.001G100100 or G_PHVUL.001G099900 or G_PHVUL.004G077550 or G_PHVUL.003G279000 or G_PHVUL.003G202500.
- NAD+ + UDP-N-acetyl-beta-L-pneumosamine ⇌ H+ + NADH + UDP-2-acetamido-2,6-dideoxy-beta-L-arabino-hex-4-ulose in the cytosol. RXN-14994-CPD-15643/NAD//CPD-10750/NADH/PROTON.37., encoded by G_PHVUL.001G101300.
- NADP+ + UDP-N-acetyl-beta-L-pneumosamine ⇌ H+ + NADPH + UDP-2-acetamido-2,6-dideoxy-beta-L-arabino-hex-4-ulose in the cytosol. RXN-14994-CPD-15643/NADP//CPD-10750/NADPH/PROTON.39., encoded by G_PHVUL.001G101300.
- NAD+ + (E)-2-pentenol ⇌ H+ + NADH + (E)-2-pentenal in the cytosol. ALCOHOL-DEHYDROG-GENERIC-RXN-CPD-13229/NAD//CPD-13228/NADH/PROTON.37., encoded by G_PHVUL.009G149500 or G_PHVUL.009G134700 or G_PHVUL.011G018000 or G_PHVUL.L002337 or G_PHVUL.008G104700 or G_PHVUL.008G207700 or G_PHVUL.008G207800 or G_PHVUL.008G207900 or G_PHVUL.004G136700 or G_PHVUL.007G154200 or G_PHVUL.001G064000 or G_PHVUL.001G067300 or G_PHVUL.001G167100 or G_PHVUL.006G222201.
- NADP+ + (R)-glycerate → H+ + NADPH + hydroxypyruvate in the cytosol. HYDROXYPYRUVATE-REDUCTASE-RXN-GLYCERATE/NADP//OH-PYR/NADPH/PROTON.36., encoded by G_PHVUL.010G087300 or G_PHVUL.010G149000 or G_PHVUL.010G087100 or G_PHVUL.010G086901 or G_PHVUL.005G002200 or G_PHVUL.007G019300.
- H+ + NADH + oxygen + aurachin C → H2O + NAD+ + aurachin C epoxide in the cytosol. RXN-15029-CPD-7733/NADH/OXYGEN-MOLECULE/PROTON//CPD-15913/NAD/WATER.58., encoded by G_PHVUL.007G016700 or G_PHVUL.001G053900 or G_PHVUL.002G000800.
- NADP+ + (R)-glycerate ⇌ H+ + NADPH + tartronate semialdehyde in the cytosol. TSA-REDUCT-RXN-GLYCERATE/NADP//TARTRONATE-S-ALD/NADPH/PROTON.46., encoded by G_PHVUL.002G308500 or G_PHVUL.002G249900.
- aldehydo-D-xylose ⇌ alpha-D-xylopyranose in the cytosol. RXN-14503-CPD-15377//XYLOSE.18., no gene assigned.
- alpha-D-xylopyranose ⇌ D-xylulose in the cytosol. XYLISOM-RXN-XYLOSE//D-XYLULOSE.19., encoded by G_PHVUL.003G148700.
- beta-D-xylopyranose ⇌ D-xylulose in the cytosol. XYLISOM-RXN-BETA-D-XYLOSE//D-XYLULOSE.26., encoded by G_PHVUL.003G148700.
- aldehydo-D-xylose ⇌ D-xylulose in the cytosol. XYLISOM-RXN-CPD-15377//D-XYLULOSE.22., encoded by G_PHVUL.003G148700.
- NADP+ + xylitol ⇌ H+ + NADPH + alpha-D-xylopyranose in the cytosol. RXN-8773-XYLITOL/NADP//XYLOSE/NADPH/PROTON.34., encoded by G_PHVUL.008G091300.
- NADP+ + alpha-D-xylopyranose ⇌ H+ + NADPH + D-xylono-1,5-lactone in the cytosol. D-XYLOSE-1-DEHYDROGENASE-NADP+-RXN-XYLOSE/NADP//CPD-360/NADPH/PROTON.34., encoded by G_PHVUL.004G087200 or G_PHVUL.004G134400 or G_PHVUL.004G087400.
- NADP+ + beta-D-xylopyranose ⇌ H+ + NADPH + D-xylono-1,5-lactone in the cytosol. D-XYLOSE-1-DEHYDROGENASE-NADP+-RXN-BETA-D-XYLOSE/NADP//CPD-360/NADPH/PROTON.41., encoded by G_PHVUL.004G087200 or G_PHVUL.004G134400 or G_PHVUL.004G087400.
- H2O + (Z)-2-methylureidoacrylate peracid ⇌ H+ + carbamate + (Z)-2-methyl-peroxyaminoacrylate in the cytosol. (Z)-2-methylureidoacrylate-peracid amidohydrolase, encoded by G_PHVUL.010G147700 or G_PHVUL.010G147800. Rhea 31598; KEGG R09949.
- CoA + (11Z,14Z)-3-oxoicosadienoyl-CoA → acetyl-CoA + linoleoyl-CoA in the cytosol. RXN-20153-CPD-18/ACETYL-COA//CPD-17346/CO-A.34., encoded by G_PHVUL.007G236600 or G_PHVUL.003G011600.
- acetyl-CoA + a [protein] S-acetyl-L-cysteine ⇌ acetoacetyl-CoA + a [protein]-L-cysteine in the cytosol. RXN-20155, encoded by G_PHVUL.003G087600 or G_PHVUL.008G288400 or G_PHVUL.008G161300 or G_PHVUL.007G236600 or G_PHVUL.003G011600.
- acetyl-CoA + a [protein]-L-cysteine ⇌ CoA + a [protein] S-acetyl-L-cysteine in the cytosol. RXN-20154, encoded by G_PHVUL.003G087600 or G_PHVUL.008G288400 or G_PHVUL.008G161300.
- acetyl-CoA + N-acetylneuraminate ⇌ CoA + N-acetyl-9-O-acetylneuraminate in the cytosol. Acetyl-CoA:N-acetylneuraminate 9-O-acetyltransferase (EC 2.3.1.45), encoded by G_PHVUL.003G117800 or G_PHVUL.002G197200. Rhea 26043; KEGG R01808.
- acetyl-CoA + N-acetyl-beta-neuraminate ⇌ CoA + N-acetyl-9-O-acetylneuraminate in the cytosol. RXN-7864-CPD0-1123/ACETYL-COA//N-ACETYL-9-O-ACETYLNEURAMINATE/CO-A.58., encoded by G_PHVUL.003G117800 or G_PHVUL.002G197200.
- acetyl-CoA + N-acetyl-beta-neuraminate ⇌ CoA + N-acetyl-7-O-acetylneuraminate in the cytosol. 2.3.1.45-RXN-CPD0-1123/ACETYL-COA//CPD-1803/CO-A.36., encoded by G_PHVUL.003G117800 or G_PHVUL.002G197200.
- acetyl-CoA + N-acetylneuraminate ⇌ CoA + N-acetyl-7-O-acetylneuraminate in the cytosol. 2.3.1.45-RXN, encoded by G_PHVUL.003G117800 or G_PHVUL.002G197200. Rhea 20808; KEGG R01807.
- aldehydo-D-galactose ⇌ Galactose in the cytosol. RXN-14409, no gene assigned.
- NADP+ + dTDP-4-dehydro-2,6-dideoxy-alpha-D-allose ⇌ 2 H+ + NADPH + dTDP-2,6-dideoxy-D-glycero-hex-2-enos-4-ulose in the cytosol. RXN-12940-CPD-13985/NADP//CPD-13380/NADPH/PROTON.39., encoded by G_PHVUL.007G274000.
- NAD+ + dTDP-4-dehydro-2,6-dideoxy-alpha-D-allose ⇌ 2 H+ + NADH + dTDP-2,6-dideoxy-D-glycero-hex-2-enos-4-ulose in the cytosol. RXN-12940-CPD-13985/NAD//CPD-13380/NADH/PROTON.37., encoded by G_PHVUL.007G274000.
- NADH + chlorophyll b → NAD+ + 71-hydroxychlorophyll a in the cytosol. RXN-7678-CPD-7016/NAD//CHLOROPHYLL-B/NADH.33., encoded by G_PHVUL.011G185400 or G_PHVUL.004G163900.
- L-galactono-1,4-lactone + 2 an oxidized cytochrome c554 → 3 H+ + 2 a reduced cytochrome c554 + L-ascorbate in the cytosol. GALACTONOLACTONE-DEHYDROGENASE-RXN-CPD-330/Cytochromes-C554-Ox//ASCORBATE/Cytochromes-C554-Red/PROTON.67., encoded by G_PHVUL.007G247900.
- CTP + 1-[18-hydroxyoeoyl]-2-[18-hydroxy-linoleoyl]-sn-glycerol → H+ + CDP + 1-[18-hydroxyoeoyl]-2-[18-hydroxy-lioleoyl]-sn-glycerol 3-phosphate in the cytosol. RXN-12959-CTP/CPD-17375//CDP/CPD-17373/PROTON.36., no gene assigned.